A KEGG organism pathway
Organism: Listeria monocytogenes SLCC5850 (serotype 1/2a) (Prokaryotes > Bacteria > Bacilli > Listeria)
Genes are placed on KEGG's reference pathway by orthology. The organism may not use every step.

## Interactions and regulation (reference wiring, genes placed by orthology)
  Key: -> activation, -| inhibition, => induced expression, =| repressed expression, --- binding, -+- dissociation, ..> indirect effect, -/- lost interaction, ... state change.
  ptsI -> ptsH (phosphorylation)
  ptsH -> LMOSLCC5850_1023 [crr]; bvrB group (bvrB, LMOSLCC5850_1041 [bglF], LMOSLCC5850_0027 [bglF], LMOSLCC5850_0741 [bglF], LMOSLCC5850_2785 [bglF]); the complex of treB + LMOSLCC5850_1023 [crr]; the complex of celB group (celB, LMOSLCC5850_0034 [celB], LMOSLCC5850_0375 [celB], LMOSLCC5850_0304 [celB], LMOSLCC5850_2776 [celB], LMOSLCC5850_2696 [celB], LMOSLCC5850_2794 [celB], LMOSLCC5850_2721 [celB], LMOSLCC5850_0876 [celB], LMOSLCC5850_0918 [celB]) + LMOSLCC5850_0376 [celA] group (LMOSLCC5850_0376 [celA], LMOSLCC5850_0305 [celA], LMOSLCC5850_2775 [celA], LMOSLCC5850_1781 [celA], LMOSLCC5850_1101 [celA], LMOSLCC5850_2695 [celA], LMOSLCC5850_2793 [celA], LMOSLCC5850_2378 [celA], LMOSLCC5850_0875 [celA], LMOSLCC5850_0917 [celA]) + LMOSLCC5850_0307 [celC] group (LMOSLCC5850_0307 [celC], LMOSLCC5850_2778 [celC], LMOSLCC5850_1780 [celC], LMOSLCC5850_2697 [celC], LMOSLCC5850_2791 [celC], LMOSLCC5850_2326 [celC], LMOSLCC5850_0874 [celC], LMOSLCC5850_0919 [celC]); mtlA/LMOSLCC5850_2808 [cmtB]; the complex of manN/LMOSLCC5850_0024 [manZ]/LMOSLCC5850_0781 [manZ] + manM/LMOSLCC5850_0023 [manY]/LMOSLCC5850_0782 [manY] + manL group (manL, LMOSLCC5850_0021 [manXa], LMOSLCC5850_0784 [manXa], LMOSLCC5850_2059 [manXa]); the complex of LMOSLCC5850_0536 [srlE] + LMOSLCC5850_0535 [srlB] + LMOSLCC5850_0537 [srlA]; the complex of LMOSLCC5850_2678 [gatB]/LMOSLCC5850_0500 [gatB]/LMOSLCC5850_2159 [gatB] + LMOSLCC5850_0501 [gatC]/LMOSLCC5850_2158 [gatC]/LMOSLCC5850_2677 [gatC] + LMOSLCC5850_2679 [gatA]/LMOSLCC5850_0496 [gatA]/LMOSLCC5850_2160 [gatA]; the complex of LMOSLCC5850_2661 [ulaA]/LMOSLCC5850_2033 [ulaA] + LMOSLCC5850_2035 [ulaC]/LMOSLCC5850_2663 [ulaC] + LMOSLCC5850_2662 [ulaB]/LMOSLCC5850_2034 [ulaB]; the complex of LMOSLCC5850_2062 [gfrD] + LMOSLCC5850_2063 [gfrC] + LMOSLCC5850_2064 [gfrB] (phosphorylation)
  LMOSLCC5850_1023 [crr] is linked to D-Glucose 6-phosphate (relation type not given)
  The complex of manN/LMOSLCC5850_0024 [manZ]/LMOSLCC5850_0781 [manZ] + manM/LMOSLCC5850_0023 [manY]/LMOSLCC5850_0782 [manY] + manL group is linked to D-Mannose 6-phosphate (relation type not given)
  LMOSLCC5850_1023 [crr] is linked to Maltose 6'-phosphate/D-Glucose 6-phosphate (relation type not given)
  The complex of LMOSLCC5850_2062 [gfrD] + LMOSLCC5850_2063 [gfrC] + LMOSLCC5850_2064 [gfrB] is linked to Fructoselysine 6-phosphate/Glucoselysine-6-phosphate (relation type not given)
  bvrB group is linked to Arbutin 6-phosphate/Salicin 6-phosphate (relation type not given)
  LMOSLCC5850_1023 [crr] is linked to Arbutin 6-phosphate/Salicin 6-phosphate/6-Phospho-beta-D-glucosyl-(1,4)-D-glucose (relation type not given)
  LMOSLCC5850_1023 [crr] is linked to N-Acetylmuramic acid 6-phosphate (relation type not given)
  The complex of treB + LMOSLCC5850_1023 [crr] is linked to alpha,alpha'-Trehalose 6-phosphate (relation type not given)
  The complex of LMOSLCC5850_2678 [gatB]/LMOSLCC5850_0500 [gatB]/LMOSLCC5850_2159 [gatB] + LMOSLCC5850_0501 [gatC]/LMOSLCC5850_2158 [gatC]/LMOSLCC5850_2677 [gatC] + LMOSLCC5850_2679 [gatA]/LMOSLCC5850_0496 [gatA]/LMOSLCC5850_2160 [gatA] is linked to Galactitol 1-phosphate (relation type not given)
  The complex of LMOSLCC5850_0536 [srlE] + LMOSLCC5850_0535 [srlB] + LMOSLCC5850_0537 [srlA] is linked to Sorbitol 6-phosphate (relation type not given)
  mtlA/LMOSLCC5850_2808 [cmtB] is linked to D-Mannitol 1-phosphate (relation type not given)
  The complex of LMOSLCC5850_2661 [ulaA]/LMOSLCC5850_2033 [ulaA] + LMOSLCC5850_2035 [ulaC]/LMOSLCC5850_2663 [ulaC] + LMOSLCC5850_2662 [ulaB]/LMOSLCC5850_2034 [ulaB] is linked to L-Ascorbate 6-phosphate (relation type not given)
  The complex of celB group + LMOSLCC5850_0376 [celA] group + LMOSLCC5850_0307 [celC] group is linked to N,N'-Diacetylchitobiose 6'-phosphate/6-Phospho-beta-D-glucosyl-(1,4)-D-glucose (relation type not given)
  ptsH -> fruA group (fruA, LMOSLCC5850_0403 [fruA], LMOSLCC5850_0430 [fruA], LMOSLCC5850_2200 [fruA], LMOSLCC5850_2746 [fruA], LMOSLCC5850_0360 [fruA], LMOSLCC5850_0429 [fruAb], LMOSLCC5850_0402 [fruAb], LMOSLCC5850_2201 [fruAb], LMOSLCC5850_0428 [fruB], LMOSLCC5850_0401 [fruB], LMOSLCC5850_2202 [fruB], LMOSLCC5850_0625 [fruB], LMOSLCC5850_0359 [fruB]) (phosphorylation)
  D-Glucose is linked to LMOSLCC5850_1023 [crr] (relation type not given)
  D-Mannose is linked to the complex of manN/LMOSLCC5850_0024 [manZ]/LMOSLCC5850_0781 [manZ] + manM/LMOSLCC5850_0023 [manY]/LMOSLCC5850_0782 [manY] + manL group (relation type not given)
  fruB/LMOSLCC5850_2157 [fruK] is linked to beta-D-Fructose 1,6-bisphosphate (relation type not given)
  Maltose/D-Glucose is linked to LMOSLCC5850_1023 [crr] (relation type not given)
  Fructoselysine/Glucoselysine is linked to the complex of LMOSLCC5850_2062 [gfrD] + LMOSLCC5850_2063 [gfrC] + LMOSLCC5850_2064 [gfrB] (relation type not given)
  Arbutin/Salicin is linked to bvrB group (relation type not given)
  Arbutin/Salicin/Cellobiose is linked to LMOSLCC5850_1023 [crr] (relation type not given)
  alpha,alpha-Trehalose is linked to the complex of treB + LMOSLCC5850_1023 [crr] (relation type not given)
  N-Acetylmuramate is linked to LMOSLCC5850_1023 [crr] (relation type not given)
  D-Sorbitol is linked to the complex of LMOSLCC5850_0536 [srlE] + LMOSLCC5850_0535 [srlB] + LMOSLCC5850_0537 [srlA] (relation type not given)
  Galactitol is linked to the complex of LMOSLCC5850_2678 [gatB]/LMOSLCC5850_0500 [gatB]/LMOSLCC5850_2159 [gatB] + LMOSLCC5850_0501 [gatC]/LMOSLCC5850_2158 [gatC]/LMOSLCC5850_2677 [gatC] + LMOSLCC5850_2679 [gatA]/LMOSLCC5850_0496 [gatA]/LMOSLCC5850_2160 [gatA] (relation type not given)
  Mannitol is linked to mtlA/LMOSLCC5850_2808 [cmtB] (relation type not given)
  Ascorbate is linked to the complex of LMOSLCC5850_2661 [ulaA]/LMOSLCC5850_2033 [ulaA] + LMOSLCC5850_2035 [ulaC]/LMOSLCC5850_2663 [ulaC] + LMOSLCC5850_2662 [ulaB]/LMOSLCC5850_2034 [ulaB] (relation type not given)
  Cellobiose/Chitobiose is linked to the complex of celB group + LMOSLCC5850_0376 [celA] group + LMOSLCC5850_0307 [celC] group (relation type not given)

## Genes
  ptsI (LMOSLCC5850_1009): phosphoenolpyruvate-protein phosphotransferase [K08483; EC 2.7.3.9]
  ptsH (LMOSLCC5850_1008): phosphocarrier protein [K02784]
  LMOSLCC5850_1023: PTS system, glucose-specific, IIA component [K02777; EC 2.7.1.-]
  LMOSLCC5850_1041: PTS system, beta-glucoside-specific, IIABC component [K02757; EC 2.7.1.-]
  LMOSLCC5850_0027: PTS system, beta-glucoside-specific, IIABC component [K02757; EC 2.7.1.-]
  LMOSLCC5850_0741: phosphotransferase system (PTS) beta-glucoside-specific enzyme IIBCA component [K02757; EC 2.7.1.-]
  LMOSLCC5850_2785: PTS system, beta-glucoside-specific, IIABC component [K02757; EC 2.7.1.-]
  bvrB (LMOSLCC5850_2798): phosphotransferase system, beta-glucoside-specific IIABC component [K02757; EC 2.7.1.-]
  treB (LMOSLCC5850_1313): PTS system, trehalose-specific, IIBC component [K02819; EC 2.7.1.201]
  LMOSLCC5850_2808: PTS system, mannitol-specific, IIA component [K02798; EC 2.7.1.197]
  mtlA (LMOSLCC5850_2810): PTS system, mannitol-specific, IIBC component [K02800; EC 2.7.1.197]
  LMOSLCC5850_0307: PTS system, IIA component [K02759; EC 2.7.1.196, 2.7.1.205]
  LMOSLCC5850_2778: PTS system, cellobiose-specific, IIA component [K02759; EC 2.7.1.196, 2.7.1.205]
  LMOSLCC5850_1780: PTS system, beta-glucoside-specific, IIA component [K02759; EC 2.7.1.196, 2.7.1.205]
  LMOSLCC5850_2697: PTS system, beta-glucoside-specific, IIA component [K02759; EC 2.7.1.196, 2.7.1.205]
  LMOSLCC5850_2791: PTS system, beta-glucoside-specific, IIA component [K02759; EC 2.7.1.196, 2.7.1.205]
  LMOSLCC5850_2326: PTS system, beta-glucoside-specific, IIA component [K02759; EC 2.7.1.196, 2.7.1.205]
  LMOSLCC5850_0874: PTS system, beta-glucoside-specific, IIA component [K02759; EC 2.7.1.196, 2.7.1.205]
  LMOSLCC5850_0919: PTS system, cellobiose-specific, IIA component [K02759; EC 2.7.1.196, 2.7.1.205]
  LMOSLCC5850_0376: PTS system, beta-glucoside-specific, IIB component [K02760; EC 2.7.1.196, 2.7.1.205]
  LMOSLCC5850_0305: PTS system, IIB component [K02760; EC 2.7.1.196, 2.7.1.205]
  LMOSLCC5850_2775: PTS system, cellobiose-specific, IIB component [K02760; EC 2.7.1.196, 2.7.1.205]
  LMOSLCC5850_1781: PTS system, beta-glucoside-specific, IIB component [K02760; EC 2.7.1.196, 2.7.1.205]
  LMOSLCC5850_1101: putative PTS system, IIB component [K02760; EC 2.7.1.196, 2.7.1.205]
  LMOSLCC5850_2695: PTS system, beta-glucoside-specific, IIB component [K02760; EC 2.7.1.196, 2.7.1.205]
  LMOSLCC5850_2793: PTS system, beta-glucoside-specific, IIB component [K02760; EC 2.7.1.196, 2.7.1.205]
  LMOSLCC5850_2378: PTS system, cellobiose-specific, IIB component [K02760; EC 2.7.1.196, 2.7.1.205]
  LMOSLCC5850_0875: PTS system, beta-glucoside-specific, IIB component [K02760; EC 2.7.1.196, 2.7.1.205]
  LMOSLCC5850_0917: PTS system, cellobiose-specific, IIB component [K02760; EC 2.7.1.196, 2.7.1.205]
  LMOSLCC5850_0034: PTS system, beta-glucoside-specific, IIC component [K02761]
  LMOSLCC5850_0375: PTS system, beta-glucoside-specific, IIC component [K02761]
  LMOSLCC5850_0304: PTS system, IIC component [K02761]
  LMOSLCC5850_2776: PTS system, cellobiose-specific, IIC component [K02761]
  LMOSLCC5850_2696: PTS system, beta-glucoside-specific, IIC component [K02761]
  LMOSLCC5850_2794: PTS system, beta-glucoside-specific, IIC component [K02761]
  LMOSLCC5850_2721: putative PTS system, cellobiose-specific, IIC component [K02761]
  LMOSLCC5850_0876: PTS system, beta-glucoside-specific, IIC component [K02761]
  celB (LMOSLCC5850_0904): PTS system, cellobiose-specific, IIC component [K02761]
  LMOSLCC5850_0918: PTS system, cellobiose-specific, IIC component [K02761]
  LMOSLCC5850_0021: PTS system, fructose-specific, IIA component [K02793; EC 2.7.1.191]
  LMOSLCC5850_0784: PTS system, mannose-specific, IIA component [K02793; EC 2.7.1.191]
  LMOSLCC5850_2059: PTS system, mannose/fructose/sorbose family, IIA component [K02793; EC 2.7.1.191]
  manL (LMOSLCC5850_0092): PTS system, mannose-specific, IIAB component [K02794; EC 2.7.1.191]
  LMOSLCC5850_0023: putative PTS system, mannose-specific, IIC component [K02795]
  manM (LMOSLCC5850_0093): PTS system, mannose/fructose/sorbose family, IIC component [K02795]
  LMOSLCC5850_0782: PTS system, mannose specific, IIC component [K02795]
  LMOSLCC5850_0024: PTS system, mannose/fructose/sorbose family, IID component [K02796]
  manN (LMOSLCC5850_0094): PTS system, mannose/fructose/sorbose family, IID component [K02796]
  LMOSLCC5850_0781: PTS system, mannose specific, IID component [K02796]
  LMOSLCC5850_2064: PTS system, mannose/fructose/sorbose family, IIB component [K19507; EC 2.7.1.-]
  LMOSLCC5850_2063: PTS system, mannose/fructose/sorbose family, IIC component [K19508]
  LMOSLCC5850_2062: PTS system, mannose/fructose/sorbose family, IID component [K19509]
  LMOSLCC5850_0535: PTS system, glucitol/sorbitol-specific, IIA component [K02781; EC 2.7.1.198]
  LMOSLCC5850_0536: PTS system, glucitol/sorbitol-specific, IIBC component [K02782; EC 2.7.1.198]
  LMOSLCC5850_0537: PTS system, glucitol/sorbitol-specific, IIC component [K02783]
  LMOSLCC5850_2679: putative PTS system, galactitol-specific, IIA component [K02773; EC 2.7.1.200]
  LMOSLCC5850_0496: PTS system, IIA component [K02773; EC 2.7.1.200]
  LMOSLCC5850_2160: PTS system, galactitol-specific, IIB component [K02773; EC 2.7.1.200]
  LMOSLCC5850_2678: putative PTS system, galactitol-specific, IIB component [K02774; EC 2.7.1.200]
  LMOSLCC5850_0500: PTS system, galactitol-specific, IIB component [K02774; EC 2.7.1.200]
  LMOSLCC5850_2159: PTS system galactitol-specific enzyme IIB component [K02774; EC 2.7.1.200]
  LMOSLCC5850_0501: PTS system, galactitol-specific, IIC component [K02775]
  LMOSLCC5850_2158: PTS system, galactitol-specific, IIC component [K02775]
  LMOSLCC5850_2677: PTS system, galactitol-specific, IIC component [K02775]
  LMOSLCC5850_2035: phosphotransferase system, phosphoenolpyruvate-dependent sugar EIIA 2 [K02821; EC 2.7.1.194]
  LMOSLCC5850_2663: PTS system, mannitol-specific, IIA component [K02821; EC 2.7.1.194]
  LMOSLCC5850_2662: PTS system, mannitol-specific, IIB component [K02822; EC 2.7.1.194]
  LMOSLCC5850_2034: phosphotransferase system, lactose/cellobiose-specific IIB subunit [K02822; EC 2.7.1.194]
  LMOSLCC5850_2661: putative PTS system, mannitol-specific, IIC component [K03475]
  LMOSLCC5850_2033: ascorbate-specific PTS system enzyme IIC [K03475]
  LMOSLCC5850_0403: PTS system, fructose-specific IIC component [K02770; EC 2.7.1.202]
  LMOSLCC5850_0430: PTS system, fructose-specific, IIC component [K02770; EC 2.7.1.202]
  fruA (LMOSLCC5850_2339): PTS system, fructose-specific, IIABC component [K02770; EC 2.7.1.202]
  LMOSLCC5850_2200: PTS system, fructose-specific, IIC component [K02770; EC 2.7.1.202]
  LMOSLCC5850_2746: PTS system, fructose-specific, IIABC component [K02770; EC 2.7.1.202]
  LMOSLCC5850_0360: PTS system fructose-specific IIBC component [K02770; EC 2.7.1.202]
  LMOSLCC5850_0429: PTS system, fructose-specific, IIB component [K02769; EC 2.7.1.202]
  LMOSLCC5850_0402: PTS system, fructose-specific IIB component [K02769; EC 2.7.1.202]
  LMOSLCC5850_2201: PTS system, fructose-specific, IIB component [K02769; EC 2.7.1.202]
  LMOSLCC5850_0428: PTS system, fructose-specific, IIA component [K02768; EC 2.7.1.202]
  LMOSLCC5850_0401: PTS system, fructose-specific IIA component [K02768; EC 2.7.1.202]
  LMOSLCC5850_2202: PTS system, fructose-specific, IIA component [K02768; EC 2.7.1.202]
  LMOSLCC5850_0625: putative PTS system, fructose-specific, IIA component [K02768; EC 2.7.1.202]
  LMOSLCC5850_0359: PTS fructose-specific enzyme IIA component [K02768; EC 2.7.1.202]
  LMOSLCC5850_2157: fructose 1-phosphate kinase [K00882; EC 2.7.1.56]
  fruB (LMOSLCC5850_2340): fructose-1-phosphate kinase [K00882; EC 2.7.1.56]

The pathway described above: Phosphotransferase system (PTS) - Listeria monocytogenes SLCC5850 (serotype 1/2a)
KEGG pathway lmoc02060
Class: Environmental Information Processing > Membrane transport
